# Glycerolipid metabolism - Streptococcus suis 05ZYH33 (serotype 2)
KEGG pathway ssu00561
Organism: Streptococcus suis 05ZYH33 (serotype 2) (Prokaryotes > Bacteria > Bacilli > Streptococcus)
Derived from the reference map by orthology, which does not show that the pathway is active here.
Class: Metabolism > Lipid metabolism

[Reactions]
1-Acyl-sn-glycerol 3-phosphate => Phosphatidate. Phosphatidate + CoA <=> 1-Acyl-sn-glycerol 3-phosphate + Acyl-CoA (R02241, EC 2.3.1.51). Catalysed by 1-acyl-sn-glycerol-3-phosphate acyltransferase: SSU05_0652.
Glycerol => sn-Glycerol 3-phosphate. ATP + Glycerol <=> ADP + sn-Glycerol 3-phosphate (R00847, EC 2.7.1.30). Catalysed by glycerol kinase: SSU05_0722.
Acyl phosphate + sn-Glycerol 3-phosphate => 1-Acyl-sn-glycerol 3-phosphate. Acyl phosphate + sn-Glycerol 3-phosphate <=> 1-Acyl-sn-glycerol 3-phosphate + Orthophosphate (R12241, EC 2.3.1.275). Catalysed by acyl phosphate:glycerol-3-phosphate acyltransferase: SSU05_0756.
1,2-Diacyl-sn-glycerol => Phosphatidate. ATP + 1,2-Diacyl-sn-glycerol <=> ADP + Phosphatidate (R02240, EC 2.7.1.107). Catalysed by diacylglycerol kinase (ATP): SSU05_1179.
Diglucosyldiacylglycerol => Glycerophosphoglycoglycerolipid. Phosphatidylglycerol + Diglucosyldiacylglycerol <=> 1,2-Diacyl-sn-glycerol + Glycerophosphoglycoglycerolipid (R05081, EC 2.7.8.20). Catalysed by lipoteichoic acid synthase: SSU05_1266.
Digalactosyl-diacylglycerol => 1,2-Diacyl-3-beta-D-galactosyl-sn-glycerol. Digalactosyl-diacylglycerol + H2O <=> 1,2-Diacyl-3-beta-D-galactosyl-sn-glycerol + D-Galactose (R04470, EC 3.2.1.22). Catalysed by alpha-galactosidase: SSU05_0172, SSU05_1560.
1,2-Diacyl-sn-glycerol => 1,2-Diacyl-3-alpha-D-glucosyl-sn-glycerol. UDP-glucose + 1,2-Diacyl-sn-glycerol <=> UDP + 1,2-Diacyl-3-alpha-D-glucosyl-sn-glycerol (R10850, EC 2.4.1.337). Catalysed by 1,2-diacylglycerol 3-alpha-glucosyltransferase: SSU05_1369.
1,2-Diacyl-3-alpha-D-glucosyl-sn-glycerol => alpha-Kojibiosyldiacylglycerol. UDP-glucose + 1,2-Diacyl-3-alpha-D-glucosyl-sn-glycerol <=> UDP + alpha-Kojibiosyldiacylglycerol (R05164, EC 2.4.1.208). Catalysed by 1,2-diacylglycerol-3-alpha-glucose alpha-1,2-glucosyltransferase: SSU05_1370.
alpha-Kojibiosyldiacylglycerol => Glycerophosphoglycoglycerolipid. Phosphatidylglycerol + alpha-Kojibiosyldiacylglycerol <=> 1,2-Diacyl-sn-glycerol + Glycerophosphoglycoglycerolipid (R10849, EC 2.7.8.20). Catalysed by lipoteichoic acid synthase: SSU05_1266.
Glycerol <=> Glycerone. Glycerol + NAD+ <=> Glycerone + NADH + H+ (R01034, EC 1.1.1.6). Catalysed by glycerol dehydrogenase: SSU05_0717.
Glycerone => Glycerone phosphate. Phosphoenolpyruvate + Glycerone <=> Pyruvate + Glycerone phosphate (R01012, EC 2.7.1.121). Catalysed by phosphoenolpyruvate---glycerone phosphotransferase subunit DhaK: SSU05_1957; phosphoenolpyruvate---glycerone phosphotransferase subunit DhaL: SSU05_1958; phosphoenolpyruvate---glycerone phosphotransferase subunit DhaM: SSU05_1959.
D-Glycerate => 2-Phospho-D-glycerate. D-Glycerate + ATP <=> 2-Phospho-D-glycerate + ADP (R08572, EC 2.7.1.165). Catalysed by glycerate 2-kinase: SSU05_1505.
Acyl-[acyl-carrier protein] => Acyl phosphate. Acyl-[acyl-carrier protein] + Orthophosphate <=> Acyl phosphate + Acyl-carrier protein (R12240, EC 2.3.1.274). Catalysed by phosphate acyltransferase: SSU05_0024.

[Compounds on the reference map, across all species]
UDP-glucose; Acyl-CoA; sn-Glycerol 3-phosphate; D-Glucose 1-phosphate; Glycerone phosphate; Glycerol; Fatty acid; Acyl-[acyl-carrier protein]; Glycerone; 3-Phospho-D-glycerate; D-Glycerate; Phosphatidate; Triacylglycerol; D-Glyceraldehyde; 2-Phospho-D-glycerate; 1,2-Diacyl-sn-glycerol; 1-Acyl-sn-glycerol 3-phosphate; 3-Hydroxypropanal; 1-Acylglycerol; Acyl phosphate; Propane-1,3-diol; 1,2-Diacyl-3-beta-D-galactosyl-sn-glycerol; 3-D-Glucosyl-1,2-diacylglycerol; 2-Acyl-3-O-(beta-D-galactosyl)-sn-glycerol; 1,2-Diacyl-3-[3-(alpha-D-N-acetylneuraminyl)-beta-D-galactosyl]-sn-glycerol; 3-beta-D-Galactosyl-sn-glycerol; Digalactosyl-diacylglycerol; Acyl1-monogalactosyl-diacylglycerol; Diglucosyldiacylglycerol; Glycerophosphoglycoglycerolipid; Lipoteichoic acid; 1,2-Diacyl-3-alpha-D-glucosyl-sn-glycerol; alpha-Kojibiosyldiacylglycerol; UDP-6-sulfoquinovose; Sulfoquinovosyldiacylglycerol; Glycerophosphoglycoglycerolipid; Lipoteichoic acid; 1,2-Diacyl-3-O-[beta-D-galactosyl-(1->6)-beta-D-galactosyl]-sn-glycerol

[Related pathways]
Glycolysis / Gluconeogenesis; Fatty acid degradation; Glycerophospholipid metabolism
